One subsystem of blankName (saracardoso/Metabolic_Models), a genome-scale metabolic model of Homo sapiens: 27 reactions and 12 genes.

1. MAR04160, EC 3.5.4.16
   GTP + H2O → 6-[(1S,2R)-1,2-dihydroxy-3-triphosphooxypropyl]-7,8-dihydropterin + formate + H+  (cytosol)
   Genes: GCH1
   Evidence: PMID 10727395

2. MAR04163, EC 4.2.3.12
   6-[(1S,2R)-1,2-dihydroxy-3-triphosphooxypropyl]-7,8-dihydropterin → 6-pyruvoyltetrahydropterin + triphosphate  (cytosol)
   Genes: PTS
   Evidence: PMID 7493990 Closed in the default model.

3. MAR04165, EC 1.1.1.153
   6-pyruvoyltetrahydropterin + 2 H+ + 2 NADPH ⇌ 2 NADP+ + tetrahydrobiopterin  (cytosol)
   Genes: SPR

4. MAR04523, EC 1.5.1.34
   dihydrobiopterin + H+ + NADPH ⇌ NADP+ + tetrahydrobiopterin  (cytosol)
   Genes: QDPR
   Evidence: PMID 7317032

5. L-Tryptophan, Tetrahydrobiopterin:Oxygen Oxidoreductase (5-Hydroxylating), EC 1.14.16.4
   O2 + tetrahydrobiopterin + tryptophan → 5-hydroxy-L-tryptophan + dihydrobiopterin + H2O  (cytosol)
   Genes: TPH1 or TPH2

6. MAR08740
   5-methyl-THF + dihydrobiopterin → 5,10-methylene-THF + H+ + tetrahydrobiopterin  (cytosol) Closed in the default model.

7. MAR04166, EC 1.1.1.153, 1.1.1.220
   6-pyruvoyltetrahydropterin + H+ + NADPH → 6-lactoyl-5,6,7,8-tetrahydropterin + NADP+  (cytosol)
   Genes: SPR
   Evidence: PMID 1883349, 2511841

8. MAR04167, EC 1.1.1.153
   6-lactoyl-5,6,7,8-tetrahydropterin + H+ + NADPH → NADP+ + tetrahydrobiopterin  (cytosol)
   Genes: SPR
   Evidence: PMID 1883349

9. MAR04816, EC 3.1.3.1
   6-[(1S,2R)-1,2-dihydroxy-3-triphosphooxypropyl]-7,8-dihydropterin + 3 H2O → dihydroneopterin + 2 H+ + 3 Pi  (cytosol)
   Genes: ALPL or ALPP or ALPG or ALPI
   Evidence: PMID 1730777

10. MAR04817, EC 3.5.4.16
   2,5-diamino-6-(5-triphosphoryl-3,4-trihydroxy-2-oxopentyl)-amino-4-oxopyrimidine ⇌ 6-[(1S,2R)-1,2-dihydroxy-3-triphosphooxypropyl]-7,8-dihydropterin + H2O  (cytosol)
   Genes: GCH1
   Evidence: PMID 10727395

11. MAR04833, EC 3.5.4.16
   2,5-diaminopyrimidine nucleoside triphosphate + formate + H+ ⇌ formamidopyrimidine nucleoside triphosphate + H2O  (cytosol)
   Genes: GCH1
   Evidence: PMID 10727395

12. MAR04162, EC 3.5.4.16
   GTP + H2O → 6-[(1S,2R)-1,2-dihydroxy-3-triphosphooxypropyl]-7,8-dihydropterin + formate + H+  (nucleus)
   Genes: GCH1
   Evidence: PMID 10727395

13. MAR04818, EC 3.5.4.16
   2,5-diamino-6-(5-triphosphoryl-3,4-trihydroxy-2-oxopentyl)-amino-4-oxopyrimidine ⇌ 6-[(1S,2R)-1,2-dihydroxy-3-triphosphooxypropyl]-7,8-dihydropterin + H2O  (nucleus)
   Genes: GCH1
   Evidence: PMID 10727395

14. MAR08738, EC 4.2.3.12
   6-[(1S,2R)-1,2-dihydroxy-3-triphosphooxypropyl]-7,8-dihydropterin → 6-pyruvoyltetrahydropterin + triphosphate  (nucleus)
   Genes: PTS

15. MAR08739, EC 1.1.1.153
   6-pyruvoyltetrahydropterin + 2 H+ + 2 NADPH → 2 NADP+ + tetrahydrobiopterin  (nucleus)
   Genes: SPR

16. MAR04834, EC 3.5.4.16
   2,5-diaminopyrimidine nucleoside triphosphate + formate + H+ ⇌ formamidopyrimidine nucleoside triphosphate + H2O  (nucleus)
   Genes: GCH1
   Evidence: PMID 10727395

17. MAR04169, EC 3.5.4.16
   GTP + H2O → formamidopyrimidine nucleoside triphosphate  (cytosol)
   Genes: GCH1
   Evidence: PMID 10727395

18. MAR04170, EC 3.5.4.16
   GTP + H2O → formamidopyrimidine nucleoside triphosphate  (nucleus)
   Genes: GCH1
   Evidence: PMID 10727395

19. MAR04539, EC 4.2.1.96
   4alpha-hydroxytetrahydrobiopterin → H2O + O2-4a-cyclic-tetrahydrobiopterin  (cytosol)
   Genes: PCBD2 or PCBD1
   Evidence: PMID 10727395, 8921004, 10727395, 10727395, 10727395 Closed in the default model.

20. MAR04541, EC 4.2.1.96
   O2-4a-cyclic-tetrahydrobiopterin → quinonoid dihydrobiopterin  (cytosol)
   Genes: PCBD2 or PCBD1 Closed in the default model.

21. MAR04543, EC 4.2.1.96
   4alpha-hydroxytetrahydrobiopterin ⇌ H2O + quinonoid dihydrobiopterin  (cytosol)
   Genes: PCBD2 or PCBD1
   Evidence: PMID 1988938, 1355046, 10727395

22. MAR04540, EC 4.2.1.96
   4alpha-hydroxytetrahydrobiopterin → H2O + O2-4a-cyclic-tetrahydrobiopterin  (nucleus)
   Genes: PCBD2 or PCBD1
   Evidence: PMID 10727395, 8921004, 10727395, 10727395, 10727395 Closed in the default model.

23. MAR04542, EC 4.2.1.96
   O2-4a-cyclic-tetrahydrobiopterin → quinonoid dihydrobiopterin  (nucleus)
   Genes: PCBD2 or PCBD1
   Evidence: PMID 8921004 Closed in the default model.

24. MAR04544, EC 4.2.1.96
   4alpha-hydroxytetrahydrobiopterin → H2O + quinonoid dihydrobiopterin  (nucleus)
   Genes: PCBD2 or PCBD1
   Evidence: PMID 1988938, 1355046, 10727395 Closed in the default model.

25. MAR04835, EC 3.5.4.16
   2,5-diamino-6-(5-triphosphoryl-3,4-trihydroxy-2-oxopentyl)-amino-4-oxopyrimidine ⇌ 2,5-diaminopyrimidine nucleoside triphosphate  (cytosol)
   Genes: GCH1
   Evidence: PMID 10727395

26. MAR04836, EC 3.5.4.16
   2,5-diamino-6-(5-triphosphoryl-3,4-trihydroxy-2-oxopentyl)-amino-4-oxopyrimidine ⇌ 2,5-diaminopyrimidine nucleoside triphosphate  (nucleus)
   Genes: GCH1
   Evidence: PMID 10727395

27. MAR08538, EC 4.2.1.96
   4alpha-hydroxytetrahydrobiopterin → dihydrobiopterin + H2O  (cytosol)
   Genes: PCBD2 or PCBD1 Closed in the default model.

Subsystem: Biopterin metabolism